Lysine biosynthesis in Coprococcus eutactus
Subsystem of 33043.0 (lanl/friendlyNets), a genome-scale metabolic model of Coprococcus eutactus. It holds 13 reactions and 10 genes.
The model file names no subsystems; reactions are grouped by the subsystem or pathway that their identifiers have in BiGG, VMH, KEGG or MetaCyc, so a group may be only a fragment of its pathway.

1. L-aspartate-4-semialdehyde hydro-lyase [adding pyruvate and cyclizing; (2S,4S)-4-hydroxy-2,3,4,5-tetrahydrodipicolinate-forming], EC 4.3.3.7
   Pyruvate + L-Aspartate4-semialdehyde ⇌ (2S,4S)-4-Hydroxy-2,3,4,5-tetrahydrodipicolinate + H2O + H+  (cytosol)
   Genes: dapA [WP_004849602.1]

2. 2,3,4,5-tetrahydrodipicolinate:NADP+ 4-oxidoreductase
   H2O + NADP + tetrahydrodipicolinate ⇌ NADPH + H+ + (2S,4S)-4-Hydroxy-2,3,4,5-tetrahydrodipicolinate  (cytosol)
   Genes: dapB [WP_022059608.1]

3. 2,3,4,5-tetrahydrodipicolinate:NAD+ 4-oxidoreductase, EC 1.17.1.8
   H2O + NAD + tetrahydrodipicolinate ⇌ NADH + H+ + (2S,4S)-4-Hydroxy-2,3,4,5-tetrahydrodipicolinate  (cytosol)
   Genes: dapB [WP_022059608.1]

4. rxn03012, EC 3.5.99.-
   L-2-Amino-6-oxopimelate → H2O + H+ + tetrahydrodipicolinate  (cytosol)

5. 2,3,4,5-Tetrahydrodipicolinate:NADP+ oxidoreductase, EC 1.3.1.26
   NADP + tetrahydrodipicolinate ⇌ NADPH + H+ + Dihydrodipicolinate  (cytosol)
   Genes: dapB [WP_022059608.1]

6. Acetyl-CoA:L-2,3,4,5-tetrahydrodipicolinate N2-acetyltransferase, EC 2.3.1.89
   H2O + Acetyl-CoA + tetrahydrodipicolinate → CoA + L-2-Acetamido-6-oxopimelate  (cytosol)

7. Acetyl-L,L-diaminopimelate aminotransferase, EC 2.6.1.-
   L-2-Acetamido-6-oxopimelate + L-Glutamate → 2-Oxoglutarate + N-acetyl-LL-2,6-diaminopimelate  (cytosol)

8. LL-2,6-diaminoheptanedioate:2-oxoglutarate aminotransferase, EC 2.6.1.83
   2-Oxoglutarate + LL-2,6-Diaminopimelate → tetrahydrodipicolinate + H2O + L-Glutamate + H+  (cytosol)
   Genes: NQ536_RS09695 [WP_004849376.1]

9. N6-Acetyl-LL-2,6-diaminoheptanedioate amidohydrolase, EC 3.5.1.47
   N-acetyl-LL-2,6-diaminopimelate + H2O ⇌ Acetate + LL-2,6-Diaminopimelate  (cytosol)
   Genes: NQ536_RS12755 [WP_227909617.1]

10. LL-2,6-Diaminoheptanedioate 2-epimerase, EC 5.1.1.7
   LL-2,6-Diaminopimelate ⇌ meso-2,6-Diaminopimelate  (cytosol)
   Genes: dapF [WP_004849378.1]

11. UDP-N-acetylmuramoyl-L-alanyl-D-glutamate:(L)-meso-2,6-diaminoheptanedioate gamma-ligase (ADP-forming), EC 6.3.2.13
   UDP-N-acetylmuramoyl-L-alanyl-D-glutamate + ATP + meso-2,6-Diaminopimelate → UDP-N-acetylmuramoyl-L-alanyl-D-gamma-glutamyl-meso-2-6-diaminopimelate + ADP + Phosphate + H+  (cytosol)
   Genes: NQ536_RS10745 [WP_004850010.1] or NQ536_RS02765 [WP_081445861.1] or NQ536_RS05640 [WP_004853138.1]

12. UDP-N-acetylmuramoyl-L-alanyl-D-glutamyl-meso-2,6-diaminoheptanedioate:D-alanyl-D-alanine ligase(ADP-forming), EC 6.3.2.10, 6.3.2.15
   ATP + Ala-Ala + UDP-N-acetylmuramoyl-L-alanyl-D-gamma-glutamyl-meso-2-6-diaminopimelate → ADP + Phosphate + H+ + UDP-N-acetylmuramoyl-L-alanyl-D-glutamyl-6-carboxy-L-lysyl-D-alanyl- D-alanine  (cytosol)
   Genes: NQ536_RS09165 [WP_004849189.1]

13. meso-2,6-diaminoheptanedioate carboxy-lyase (L-lysine-forming), EC 4.1.1.20
   H+ + meso-2,6-Diaminopimelate → CO2 + L-Lysine  (cytosol)
   Genes: NQ536_RS13220 [WP_004852560.1]